A KEGG organism pathway
Organism: Bacillus licheniformis DSM 13 = ATCC 14580 (Prokaryotes > Bacteria > Bacilli > Bacillus)
Genes are placed on KEGG's reference pathway by orthology. The organism may not use every step.

[Reactions]
L-Tyrosine => L-Tyrosyl-tRNA(Tyr). ATP + L-Tyrosine + tRNA(Tyr) <=> AMP + Diphosphate + L-Tyrosyl-tRNA(Tyr) (R02918, EC 6.1.1.1). Catalysed by tyrosyl-tRNA synthetase: tyrZ (BLi00666), tyrS (BLi03118).
L-Alanine => L-Alanyl-tRNA. ATP + L-Alanine + tRNA(Ala) <=> AMP + Diphosphate + L-Alanyl-tRNA (R03038, EC 6.1.1.7). Catalysed by alanyl-tRNA synthetase: BLi02774, alaS (BLi02869).
L-Arginine => L-Arginyl-tRNA(Arg). ATP + L-Arginine + tRNA(Arg) <=> AMP + Diphosphate + L-Arginyl-tRNA(Arg) (R03646, EC 6.1.1.19). Catalysed by arginyl-tRNA synthetase: argS (BLi03971).
L-Asparagine => L-Asparaginyl-tRNA(Asn). ATP + L-Asparagine + tRNA(Asn) <=> AMP + Diphosphate + L-Asparaginyl-tRNA(Asn) (R03648, EC 6.1.1.22). Catalysed by asparaginyl-tRNA synthetase: asnS (BLi02371).
L-Asparaginyl-tRNA(Asn) => L-Aspartyl-tRNA(Asn). L-Asparaginyl-tRNA(Asn) + L-Glutamate + Orthophosphate + ADP <=> L-Aspartyl-tRNA(Asn) + L-Glutamine + ATP + H2O (R04212, EC 6.3.5.6). Catalysed by aspartyl-tRNA(Asn)/glutamyl-tRNA(Gln) amidotransferase subunit A: gatA (BLi00731); aspartyl-tRNA(Asn)/glutamyl-tRNA(Gln) amidotransferase subunit B: gatB (BLi00732); aspartyl-tRNA(Asn)/glutamyl-tRNA(Gln) amidotransferase subunit C: gatC (BLi00730).
L-Cysteine => L-Cysteinyl-tRNA(Cys). ATP + L-Cysteine + tRNA(Cys) <=> AMP + Diphosphate + L-Cysteinyl-tRNA(Cys) (R03650, EC 6.1.1.16). Catalysed by cysteinyl-tRNA synthetase: cysS (BLi00112).
L-Glutamate => L-Glutamyl-tRNA(Gln). ATP + L-Glutamate + tRNA(Gln) <=> AMP + Diphosphate + L-Glutamyl-tRNA(Gln) (R03651, EC 6.1.1.24). Catalysed by nondiscriminating glutamyl-tRNA synthetase: gltX (BLi00110).
Glutaminyl-tRNA => L-Glutamyl-tRNA(Gln). Glutaminyl-tRNA + L-Glutamate + Orthophosphate + ADP <=> L-Glutamyl-tRNA(Gln) + L-Glutamine + ATP + H2O (R03905, EC 6.3.5.7). Catalysed by aspartyl-tRNA(Asn)/glutamyl-tRNA(Gln) amidotransferase subunit A: gatA; aspartyl-tRNA(Asn)/glutamyl-tRNA(Gln) amidotransferase subunit B: gatB; aspartyl-tRNA(Asn)/glutamyl-tRNA(Gln) amidotransferase subunit C: gatC.
Glycine => Glycyl-tRNA(Gly). ATP + Glycine + tRNA(Gly) <=> AMP + Diphosphate + Glycyl-tRNA(Gly) (R03654, EC 6.1.1.14). Catalysed by glycyl-tRNA synthetase alpha chain: glyQ (BLi02718); glycyl-tRNA synthetase beta chain: glyS (BLi02717).
L-Histidine => L-Histidyl-tRNA(His). ATP + L-Histidine + tRNA(His) <=> AMP + Diphosphate + L-Histidyl-tRNA(His) (R03655, EC 6.1.1.21). Catalysed by histidyl-tRNA synthetase: hisS (BLi02882).
L-Isoleucine => L-Isoleucyl-tRNA(Ile). ATP + L-Isoleucine + tRNA(Ile) <=> AMP + Diphosphate + L-Isoleucyl-tRNA(Ile) (R03656, EC 6.1.1.5). Catalysed by isoleucyl-tRNA synthetase: ileS (BLi01762).
L-Leucine => L-Leucyl-tRNA. ATP + L-Leucine + tRNA(Leu) <=> AMP + Diphosphate + L-Leucyl-tRNA (R03657, EC 6.1.1.4). Catalysed by leucyl-tRNA synthetase: leuS (BLi03175).
L-Lysine => L-Lysyl-tRNA. ATP + L-Lysine + tRNA(Lys) <=> AMP + Diphosphate + L-Lysyl-tRNA (R03658, EC 6.1.1.6). Catalysed by lysyl-tRNA synthetase, class II: lysS (BLi00097).
L-Methionine => L-Methionyl-tRNA. ATP + L-Methionine + tRNA(Met) <=> AMP + Diphosphate + L-Methionyl-tRNA (R03659, EC 6.1.1.10). Catalysed by methionyl-tRNA synthetase: metS (BLi00051).
L-Methionyl-tRNA + 10-Formyltetrahydrofolate <=> Tetrahydrofolate + N-Formylmethionyl-tRNA (R03940, EC 2.1.2.9). Catalysed by methionyl-tRNA formyltransferase: fmt (BLi01794).
L-Phenylalanine => L-Phenylalanyl-tRNA(Phe). ATP + L-Phenylalanine + tRNA(Phe) <=> AMP + Diphosphate + L-Phenylalanyl-tRNA(Phe) (R03660, EC 6.1.1.20). Catalysed by phenylalanyl-tRNA synthetase alpha chain: pheS (BLi03016); phenylalanyl-tRNA synthetase beta chain: pheT (BLi03015).
L-Proline => L-Prolyl-tRNA(Pro). ATP + L-Proline + tRNA(Pro) <=> AMP + Diphosphate + L-Prolyl-tRNA(Pro) (R03661, EC 6.1.1.15). Catalysed by prolyl-tRNA synthetase: proS (BLi01878).
L-Serine => L-Seryl-tRNA(Ser). ATP + L-Serine + tRNA(Ser) <=> AMP + Diphosphate + L-Seryl-tRNA(Ser) (R03662, EC 6.1.1.11). Catalysed by seryl-tRNA synthetase: serS (BLi00018).
L-Threonine => L-Threonyl-tRNA(Thr). ATP + L-Threonine + tRNA(Thr) <=> AMP + Diphosphate + L-Threonyl-tRNA(Thr) (R03663, EC 6.1.1.3). Catalysed by threonyl-tRNA synthetase: thrZ (BLi00234), thrS (BLi03043).
L-Tryptophan => L-Tryptophanyl-tRNA(Trp). ATP + L-Tryptophan + tRNA(Trp) <=> AMP + Diphosphate + L-Tryptophanyl-tRNA(Trp) (R03664, EC 6.1.1.2). Catalysed by tryptophanyl-tRNA synthetase: trpS (BLi01231).
L-Valine => L-Valyl-tRNA(Val). ATP + L-Valine + tRNA(Val) <=> AMP + Diphosphate + L-Valyl-tRNA(Val) (R03665, EC 6.1.1.9). Catalysed by valyl-tRNA synthetase: valS (BLi02938).
L-Aspartate => L-Aspartyl-tRNA(Asp). tRNA(Asp) + L-Aspartate + ATP <=> L-Aspartyl-tRNA(Asp) + Diphosphate + AMP (R05577, EC 6.1.1.12). Catalysed by aspartyl-tRNA synthetase: aspS (BLi02881).
L-Glutamate => L-Glutamyl-tRNA(Glu). tRNA(Glu) + L-Glutamate + ATP <=> L-Glutamyl-tRNA(Glu) + Diphosphate + AMP (R05578, EC 6.1.1.24). Catalysed by nondiscriminating glutamyl-tRNA synthetase: gltX.
L-Serine => L-Seryl-tRNA(Sec). ATP + L-Serine + tRNA(Sec) <=> AMP + Diphosphate + L-Seryl-tRNA(Sec) (R08218, EC 6.1.1.11). Catalysed by seryl-tRNA synthetase: serS.

[Other genes on the map]
trnA1 (BLi00010): tRNA-Ala [K14218]
trnA2 (BLi00035): tRNA-Ala [K14218]
trnA3 (BLi03243): tRNA-Ala [K14218]
trnA4 (BLi03277): tRNA-Ala [K14218]
trnR1 (BLi00604): tRNA-Arg [K14219]
trnR2 (BLi02217): tRNA-Arg [K14219]
trnR3 (BLi02982): tRNA-Arg [K14219]
trnR4 (BLi03245): tRNA-Arg [K14219]
trnR5 (BLi03708): tRNA-Arg [K14219]
trnN1 (BLi00179): tRNA-Asn [K14220]
trnN2 (BLi00566): tRNA-Asn [K14220]
trnN3 (BLi00906): tRNA-Asn [K14220]
trnN4 (BLi03233): tRNA-Asn [K14220]
trnD1 (BLi00610): tRNA-Asp [K14221]
trnD2 (BLi00911): tRNA-Asp [K14221]
trnD3 (BLi03238): tRNA-Asp [K14221]
trnD4 (BLi04337): tRNA-Asp [K14221]
trnC (BLi00919): tRNA-Cys [K14222]
trnQ1 (BLi00197): tRNA-Gln [K14223]
trnQ2 (BLi00569): tRNA-Gln [K14223]
trnQ3 (BLi00917): tRNA-Gln [K14223]
trnQ4 (BLi02650): tRNA-Gln [K14223]
trnE1 (BLi00078): tRNA-Glu [K14224]
trnE2 (BLi00193): tRNA-Glu [K14224]
trnE3 (BLi00568): tRNA-Glu [K14224]
trnE4 (BLi00908): tRNA-Glu [K14224]
trnE5 (BLi03231): tRNA-Glu [K14224]
trnE6 (BLi04338): tRNA-Glu [K14224]
trnG1 (BLi00605): tRNA-Gly [K14225]
trnG2 (BLi00918): tRNA-Gly [K14225]
trnG3 (BLi00953): tRNA-Gly [K14225]
trnG4 (BLi03235): tRNA-Gly [K14225]
trnG5 (BLi03246): tRNA-Gly [K14225]
trnH1 (BLi00916): tRNA-His [K14226]
trnH2 (BLi03236): tRNA-His [K14226]
trnI1 (BLi00009): tRNA-Ile [K14227]
trnI2 (BLi00034): tRNA-Ile [K14227]
trnI3 (BLi03234): tRNA-Ile [K14227]
trnL1 (BLi00571): tRNA-Leu [K14228]
trnL2 (BLi00572): tRNA-Leu [K14228]
trnL3 (BLi00920): tRNA-Leu [K14228]
trnL4 (BLi00921): tRNA-Leu [K14228]
trnL5 (BLi03247): tRNA-Leu [K14228]
trnK1 (BLi00570): tRNA-Lys [K14229]
trnK2 (BLi03248): tRNA-Lys [K14229]
trnK3 (BLi04339): tRNA-Lys [K14229]
trnM1 (BLi00077): tRNA-Met [K14230]
trnM2 (BLi00609): tRNA-Met [K14230]
trnM3 (BLi00910): tRNA-Met [K14230]
trnM4 (BLi03239): tRNA-Met [K14230]
trnM5 (BLi03241): tRNA-Met [K14230]
trnM6 (BLi03242): tRNA-Met [K14230]
trnF1 (BLi00912): tRNA-Phe [K14231]
trnF2 (BLi03237): tRNA-Phe [K14231]
trnF3 (BLi04336): tRNA-Phe [K14231]
trnP (BLi03244): tRNA-Pro [K14232]
trnS1 (BLi00022): tRNA-Ser [K14233]
trnS2 (BLi00567): tRNA-Ser [K14233]
trnS3 (BLi00907): tRNA-Ser [K14233]
trnS4 (BLi03232): tRNA-Ser [K14233]
trnS5 (BLi03240): tRNA-Ser [K14233]
trnT1 (BLi00180): tRNA-Thr [K14234]
trnT2 (BLi00195): tRNA-Thr [K14234]
trnT3 (BLi00913): tRNA-Thr [K14234]
trnT4 (BLi03249): tRNA-Thr [K14234]
trnW (BLi00915): tRNA-Trp [K14235]
trnY1 (BLi00196): tRNA-Tyr [K14236]
trnY2 (BLi00914): tRNA-Tyr [K14236]
trnV1 (BLi00194): tRNA-Val [K14237]
trnV2 (BLi00909): tRNA-Val [K14237]
trnV3 (BLi01296): tRNA-Val [K14237]
trnV4 (BLi03250): tRNA-Val [K14237]

This pathway is Aminoacyl-tRNA biosynthesis - Bacillus licheniformis DSM 13 = ATCC 14580.
KEGG pathway bld00970
Class: Genetic Information Processing > Translation
